Citrate cycle (TCA cycle) - Lysinibacillus sp. Ag94
KEGG pathway lyq00020
Organism: Lysinibacillus sp. Ag94 (Prokaryotes > Bacteria > Bacilli > Lysinibacillus)
Projected from a reference pathway through KEGG orthologs, so not all of it need apply to this organism.
Only part of this genome's gene assignments is listed here.
Class: Metabolism > Carbohydrate metabolism

[Citrate cycle, second carbon oxidation, 2-oxoglutarate => oxaloacetate (module M00011, complete in this genome)]
Step 1: 2-Oxoglutarate + Enzyme N6-(lipoyl)lysine => [Dihydrolipoyllysine-residue succinyltransferase] S-succinyldihydrolipoyllysine. Reaction R00621 then R03316 or R01700.
Step 2: [Dihydrolipoyllysine-residue succinyltransferase] S-succinyldihydrolipoyllysine <=> Succinyl-CoA + Enzyme N6-(dihydrolipoyl)lysine. Succinyl-CoA + Enzyme N6-(dihydrolipoyl)lysine <=> CoA + [Dihydrolipoyllysine-residue succinyltransferase] S-succinyldihydrolipoyllysine (R02570, EC 2.3.1.61). Catalysed by 2-oxoglutarate dehydrogenase E2 component (dihydrolipoamide succinyltransferase): odhB (MY533_10445).
Step 3: Enzyme N6-(dihydrolipoyl)lysine <=> Enzyme N6-(lipoyl)lysine. Enzyme N6-(dihydrolipoyl)lysine + NAD+ <=> Enzyme N6-(lipoyl)lysine + NADH + H+ (R07618, EC 1.8.1.4). Catalysed by dihydrolipoyl dehydrogenase: lpdA (MY533_03145), lpdA (MY533_03575), lpdA (MY533_13460).
Step 4: Succinyl-CoA <=> Succinate. ATP + Succinate + CoA <=> ADP + Orthophosphate + Succinyl-CoA (R00405, EC 6.2.1.5). Catalysed by succinyl-CoA synthetase alpha subunit: sucD (MY533_04395); succinyl-CoA synthetase beta subunit: sucC (MY533_04390).
Step 5: Succinate <=> Fumarate. Quinone + Succinate <=> Hydroquinone + Fumarate (R02164, EC 1.3.5.1). Catalysed by succinate dehydrogenase flavoprotein subunit: sdhA (MY533_16145); succinate dehydrogenase iron-sulfur subunit: sdhB (MY533_16140).
Step 6: Fumarate <=> (S)-Malate. (S)-Malate <=> Fumarate + H2O (R01082, EC 4.2.1.2). Catalysed by fumarate hydratase, class II: fumC (MY533_08975).
Step 7: (S)-Malate <=> Oxaloacetate. (S)-Malate + NAD+ <=> Oxaloacetate + NADH + H+ (R00342, EC 1.1.1.37). Catalysed by malate dehydrogenase: mdh (MY533_07100), mdh (MY533_16820).

[Citrate cycle, first carbon oxidation, oxaloacetate => 2-oxoglutarate (module M00010, complete in this genome)]
Step 1: Oxaloacetate + Acetyl-CoA <=> Citrate. Citrate + CoA <=> Acetyl-CoA + H2O + Oxaloacetate (R00351, EC 2.3.3.1, 2.3.3.5). Catalysed by citrate synthase: mmgD (MY533_10945); 2-methylcitrate synthase: citZ (MY533_16830).
Step 2: Citrate <=> Isocitrate. Citrate <=> cis-Aconitate + H2O (R01325, EC 4.2.1.3). Catalysed by aconitate hydratase A / 2-methylisocitrate dehydratase: acnA (MY533_11605). Then: Isocitrate <=> cis-Aconitate + H2O (R01900, EC 4.2.1.3). Catalysed by aconitate hydratase A / 2-methylisocitrate dehydratase: acnA. Alternatively: Citrate <=> Isocitrate (R01324, EC 4.2.1.3). Catalysed by aconitate hydratase A / 2-methylisocitrate dehydratase: acnA.
Step 3: Isocitrate => 2-Oxoglutarate. Isocitrate + NADP+ <=> Oxalosuccinate + NADPH + H+ (R01899, EC 1.1.1.42). Catalysed by isocitrate dehydrogenase: icd (MY533_16825). Then: Oxalosuccinate <=> 2-Oxoglutarate + CO2 (R00268, EC 1.1.1.42). Catalysed by isocitrate dehydrogenase: icd. Alternatively: Isocitrate + NADP+ <=> 2-Oxoglutarate + CO2 + NADPH + H+ (R00267, EC 1.1.1.42). Catalysed by isocitrate dehydrogenase: icd.

[Further reactions]
* Pyruvate + Thiamin diphosphate => 2-(alpha-Hydroxyethyl)thiamine diphosphate. Pyruvate + Thiamin diphosphate <=> 2-(alpha-Hydroxyethyl)thiamine diphosphate + CO2 (R00014, EC 1.2.4.1). Catalysed by pyruvate dehydrogenase E1 component subunit alpha: pdhA (MY533_03560), pdhA (MY533_05945).
* 2-(alpha-Hydroxyethyl)thiamine diphosphate + Enzyme N6-(lipoyl)lysine <=> [Dihydrolipoyllysine-residue acetyltransferase] S-acetyldihydrolipoyllysine + Thiamin diphosphate (R03270, EC 1.2.4.1). Catalysed by pyruvate dehydrogenase E1 component subunit alpha: pdhA.
* [Dihydrolipoyllysine-residue acetyltransferase] S-acetyldihydrolipoyllysine <=> Acetyl-CoA + Enzyme N6-(dihydrolipoyl)lysine. Acetyl-CoA + Enzyme N6-(dihydrolipoyl)lysine <=> CoA + [Dihydrolipoyllysine-residue acetyltransferase] S-acetyldihydrolipoyllysine (R02569, EC 2.3.1.12). Catalysed by pyruvate dehydrogenase E2 component (dihydrolipoyllysine-residue acetyltransferase): MY533_05955.
* Oxaloacetate => Phosphoenolpyruvate. ATP + Oxaloacetate <=> ADP + Phosphoenolpyruvate + CO2 (R00341, EC 4.1.1.49). Catalysed by phosphoenolpyruvate carboxykinase (ATP): pckA (MY533_17300).
* Pyruvate => Oxaloacetate. ATP + Pyruvate + HCO3- <=> ADP + Orthophosphate + Oxaloacetate (R00344, EC 6.4.1.1). Catalysed by pyruvate carboxylase: pyc (MY533_03695).

[Modules complete in this genome]
* Citrate cycle, first carbon oxidation, oxaloacetate => 2-oxoglutarate (M00010)
* Citrate cycle, second carbon oxidation, 2-oxoglutarate => oxaloacetate (M00011)
* Gluconeogenesis, oxaloacetate => fructose-6P (M00003)
* Methylcitrate cycle (M00982)
